GCA_003697165.2 (dienerlab/2026_strain_course): L-lysine biosynthesis VI
Organism: an organism or community that the file does not name
8 reactions and 9 genes.

1. ATP:L-aspartate 4-phosphotransferase (rxn00337_c0), EC 2.7.2.4
   ATP + L-Aspartate <=> ADP + 4-Phospho-L-aspartate  (cytosol)
   Genes: CP033092_2_3767 or CP033092_2_4257 or CP033092_2_4348
   KEGG R00480; MetaNetX MNXR96085

2. L-Aspartate-4-semialdehyde:NADP+ oxidoreductase (phosphorylating) (rxn01643_c0), EC 1.2.1.11
   Phosphate + NADP + L-Aspartate4-semialdehyde <=> H+ + NADPH + 4-Phospho-L-aspartate  (cytosol)
   Genes: CP033092_2_1522 or CP033092_2_285
   KEGG R02291; MetaNetX MNXR96039

3. L-Aspartate-4-semialdehyde hydro-lyase (adding pyruvate and cyclizing) (rxn01644_c0), EC 4.3.3.7
   Pyruvate + L-Aspartate4-semialdehyde => H2O + H+ + (2S,4S)-4-Hydroxy-2,3,4,5-tetrahydrodipicolinate  (cytosol)
   Genes: CP033092_2_1334

4. 2,3,4,5-Tetrahydrodipicolinate:NAD+ oxidoreductase (rxn02928_c0), EC 1.17.1.8
   H+ + NADH + (2S,4S)-4-Hydroxy-2,3,4,5-tetrahydrodipicolinate => H2O + NAD + tetrahydrodipicolinate  (cytosol)
   Genes: CP033092_2_3740

5. LL-2,6-diaminoheptanedioate:2-oxoglutarate aminotransferase (rxn07441_c0), EC 2.6.1.83
   2-Oxoglutarate + LL-2,6-Diaminopimelate <=> H2O + H+ + L-Glutamate + tetrahydrodipicolinate  (cytosol)
   KEGG R07613; MetaNetX MNXR97144

6. 2,3,4,5-Tetrahydrodipicolinate:NADP+ oxidoreductase (rxn02929_c0), EC 1.17.1.8
   H+ + NADPH + (2S,4S)-4-Hydroxy-2,3,4,5-tetrahydrodipicolinate => H2O + NADP + tetrahydrodipicolinate  (cytosol)
   Genes: CP033092_2_3740

7. LL-2,6-Diaminoheptanedioate 2-epimerase (rxn01974_c0), EC 5.1.1.7
   LL-2,6-Diaminopimelate <=> meso-2,6-Diaminopimelate  (cytosol)
   Genes: CP033092_2_4493
   KEGG R02735; MetaNetX MNXR97143

8. meso-2,6-diaminoheptanedioate carboxy-lyase (L-lysine-forming) (rxn00313_c0), EC 4.1.1.20
   H+ + meso-2,6-Diaminopimelate => CO2 + L-Lysine  (cytosol)
   Genes: CP033092_2_940
   KEGG R00451; MetaNetX MNXR97141

Genes: CP033092_2_940, CP033092_2_3767, CP033092_2_4257, CP033092_2_4348, CP033092_2_1522, CP033092_2_285, CP033092_2_1334, CP033092_2_4493, CP033092_2_3740